KBase model GCF_000550805.1: Inositol phosphate metabolism
Organism: Corynebacterium vitaeruminis DSM 20294
3 reactions and 2 genes.
The model file names no subsystems; reactions are grouped by the subsystem or pathway that their identifiers have in BiGG, VMH, KEGG or MetaCyc, so a group may be only a fragment of its pathway.

1. 1D-myo-Inositol 1-phosphate phosphohydrolase (rxn00881_c0), EC 3.1.3.25
   H2O + Inositol 1-phosphate → Phosphate + L-Inositol  (cytosol)
   Genes: B843_RS07990
   KEGG R01185

2. myo-Inositol-1-phosphate synthase (rxn00609_c0)
   Inositol 1-phosphate ⇌ D-glucose-6-phosphate  (cytosol)
   Genes: B843_RS11745

3. 1D-myo-Inositol 4-phosphate phosphohydrolase (rxn00882_c0), EC 3.1.3.25
   H2O + Inositol 4-phosphate → Phosphate + L-Inositol  (cytosol)
   Genes: B843_RS07990
   KEGG R01186